Path2Models BMID000000140597: Riboflavin metabolism
Organism: Treponema pallidum (strain Nichols)
3 reactions and 1 gene.
The model assigns no subsystems; reactions are grouped by the KEGG pathway of their KEGG reaction, so a group may be only a fragment of its pathway. Arrows are two-way because the pipeline did not curate directions.

reaction | equation | compartment | EC | gene rule | PMID
MNXR55426_i: ATP:FMN adenylyltransferase | H(+) + ATP + flavin mononucleotide <-> diphosphate(3-) + FAD | intracellular | 2.7.7.2 | TP0888 | -
MNXR55877_i: ATP:riboflavin 5'-phosphotransferase | H(+) + flavin mononucleotide + ADP <-> riboflavin + ATP | intracellular | 2.7.1.26 | TP0888 | -
MNXR57281_i: CTP:riboflavin 5'-phosphotransferase | H(+) + CDP + flavin mononucleotide <-> riboflavin + CTP(3-) | intracellular | 2.7.1.161 | TP0888 | -